Membrane bioenergetics in an organism or community that the file does not name
Subsystem of SRR9220613.asm1 (Gibbons-Lab/2021_microbiome_course_data), a genome-scale metabolic model of an organism or community that the file does not name. It holds 5 reactions and 16 genes.
The model file names no subsystems; reactions are grouped by the subsystem or pathway that their identifiers have in BiGG, VMH, KEGG or MetaCyc, so a group may be only a fragment of its pathway.

1. Menaquinol oxidase  71 protons
   2 H+ [cytosol] + Menaquinol 7 [cytosol] + 0.5 O2 [cytosol] => H2O [cytosol] + 2 H+ [extracellular space] + Menaquinone 7 [cytosol]
   Genes: k141_18_33 or (k141_16_191 and k141_16_192) or (k141_9_55 and k141_9_56) or (k141_16_10 and k141_16_9 and k141_9_55 and k141_9_56)

2. Menauinol oxidase  72 protons
   4 H+ [cytosol] + Menaquinol 7 [cytosol] + 0.5 O2 [cytosol] => H2O [cytosol] + 4 H+ [extracellular space] + Menaquinone 7 [cytosol]
   Genes: k141_16_191 and k141_16_192 and k141_16_193

3. FMN reductase  NADPH dependent
   FMN C17H19N4O9P + H+ + NADPH => Flavin mononucleotide reduced C17H21N4O9P + NADP+  (cytosol)
   Genes: k141_16_47

4. Heme O synthase, EC 2.5.1.-
   Farnesyl diphosphate + H2O + Protoheme => Heme O C49H56FeN4O5 + Diphosphate  (cytosol)
   Genes: k141_16_189

5. Nitrate reductase
   2 H+ [cytosol] + Menaquinol 7 [cytosol] + Nitrate [cytosol] => H2O [cytosol] + 2 H+ [extracellular space] + Menaquinone 7 [cytosol] + Nitrite [cytosol]
   Genes: k141_36_28 or (k141_14_85 and k141_18_211) or (k141_30_96 and k141_36_28) or (k141_18_209 and k141_18_210 and k141_18_211)

Genes: k141_18_33, k141_16_191, k141_16_192, k141_9_55, k141_9_56, k141_16_10, k141_16_9, k141_16_193, k141_16_47, k141_16_189, k141_36_28, k141_14_85, k141_18_211, k141_30_96, k141_18_209, k141_18_210